Pathway: Biosynthesis of secondary metabolites - Corynebacterium provencense (part 2 of 3)
KEGG pathway cpre01110
Organism: Corynebacterium provencense (Prokaryotes > Bacteria > Actinomycetota > Corynebacterium)
Genes are placed on KEGG's reference pathway by orthology. The organism may not use every step.

Shikimate pathway, phosphoenolpyruvate + erythrose-4P => chorismate (module M00022, partly present)
Step 5: Shikimate <=> Shikimate 3-phosphate. ATP + Shikimate <=> ADP + Shikimate 3-phosphate (R02412, EC 2.7.1.71). Catalysed by shikimate kinase / 3-dehydroquinate synthase: aroB.
Step 6: Shikimate 3-phosphate <=> 5-O-(1-Carboxyvinyl)-3-phosphoshikimate. Phosphoenolpyruvate + Shikimate 3-phosphate <=> Orthophosphate + 5-O-(1-Carboxyvinyl)-3-phosphoshikimate (R03460, EC 2.5.1.19). Catalysed by 3-phosphoshikimate 1-carboxyvinyltransferase: aroA (Csp1_07980).
Step 7: 5-O-(1-Carboxyvinyl)-3-phosphoshikimate <=> Chorismate. 5-O-(1-Carboxyvinyl)-3-phosphoshikimate <=> Chorismate + Orthophosphate (R01714, EC 4.2.3.5). Catalysed by chorismate synthase: aroC (Csp1_13410).

Tryptophan biosynthesis, chorismate => tryptophan (module M00023, partly present)
Step 1: Chorismate <=> Anthranilate. Chorismate + Ammonia <=> Anthranilate + Pyruvate + H2O (R00985, EC 4.1.3.27). Catalysed by anthranilate synthase component I: trpE (Csp1_16020). Alternatively: Chorismate + L-Glutamine <=> Anthranilate + Pyruvate + L-Glutamate (R00986, EC 4.1.3.27). Catalysed by anthranilate synthase component I: trpE.
Step 2: Anthranilate <=> N-(5-Phospho-D-ribosyl)anthranilate. N-(5-Phospho-D-ribosyl)anthranilate + Diphosphate <=> Anthranilate + 5-Phospho-alpha-D-ribose 1-diphosphate (R01073, EC 2.4.2.18). Catalysed by anthranilate phosphoribosyltransferase: trpD (Csp1_16810).
Step 3: N-(5-Phospho-D-ribosyl)anthranilate <=> 1-(2-Carboxyphenylamino)-1-deoxy-D-ribulose 5-phosphate (R03509, EC 5.3.1.24). Catalysed by phosphoribosyl isomerase A: priA_2.
Step 4: 1-(2-Carboxyphenylamino)-1-deoxy-D-ribulose 5-phosphate <=> Indoleglycerol phosphate. 1-(2-Carboxyphenylamino)-1-deoxy-D-ribulose 5-phosphate <=> Indoleglycerol phosphate + CO2 + H2O (R03508, EC 4.1.1.48). Catalysed by indole-3-glycerol phosphate synthase: trpC (Csp1_16000).
Step 5: Indoleglycerol phosphate <=> L-Tryptophan. L-Serine + Indoleglycerol phosphate <=> L-Tryptophan + D-Glyceraldehyde 3-phosphate + H2O (R02722, EC 4.2.1.20). Catalysed by tryptophan synthase alpha chain: trpA (Csp1_15980); tryptophan synthase beta chain: trpB (Csp1_15990).

Ornithine-ammonia cycle (module M00978, partly present)
Step 1: Ammonia <=> L-Glutamine. ATP + L-Glutamate + Ammonia <=> ADP + Orthophosphate + L-Glutamine (R00253, EC 6.3.1.2). Catalysed by glutamine synthetase: glnA_1 (Csp1_16950), glnA_2 (Csp1_17160).
Step 2: L-Glutamine <=> Carbamoyl phosphate. 2 ATP + L-Glutamine + HCO3- + H2O <=> 2 ADP + Orthophosphate + L-Glutamate + Carbamoyl phosphate (R00575, EC 6.3.5.5). Catalysed by carbamoyl-phosphate synthase large subunit: carB (Csp1_13510); carbamoyl-phosphate synthase small subunit: carA (Csp1_13500).
Step 3: Carbamoyl phosphate <=> L-Citrulline. Carbamoyl phosphate + L-Ornithine <=> Orthophosphate + L-Citrulline (R01398, EC 2.1.3.3). Catalysed by ornithine carbamoyltransferase: argF (Csp1_15260).
Step 4: L-Citrulline <=> N-(L-Arginino)succinate. ATP + L-Citrulline + L-Aspartate <=> AMP + Diphosphate + N-(L-Arginino)succinate (R01954, EC 6.3.4.5). Catalysed by argininosuccinate synthase: argG (Csp1_15240).
Step 5: N-(L-Arginino)succinate <=> L-Arginine. N-(L-Arginino)succinate <=> Fumarate + L-Arginine (R01086, EC 4.3.2.1). Catalysed by argininosuccinate lyase: argH (Csp1_15230).
Step 6: L-Arginine <=> CO2 + Ammonia. Reaction R13308. No gene is listed for this step.

C5 isoprenoid biosynthesis, non-mevalonate pathway (module M00096, partly present)
Step 1: D-Glyceraldehyde 3-phosphate + Pyruvate <=> 1-Deoxy-D-xylulose 5-phosphate. Pyruvate + D-Glyceraldehyde 3-phosphate <=> 1-Deoxy-D-xylulose 5-phosphate + CO2 (R05636, EC 2.2.1.7). Catalysed by 1-deoxy-D-xylulose-5-phosphate synthase: dxs (Csp1_12790).
Step 2: 1-Deoxy-D-xylulose 5-phosphate <=> 2-C-Methyl-D-erythritol 4-phosphate. 2-C-Methyl-D-erythritol 4-phosphate + NADP+ <=> 1-Deoxy-D-xylulose 5-phosphate + NADPH + H+ (R05688, EC 1.1.1.267). Catalysed by 1-deoxy-D-xylulose-5-phosphate reductoisomerase: dxr (Csp1_11610).
Step 3: 2-C-Methyl-D-erythritol 4-phosphate <=> 4-(Cytidine 5'-diphospho)-2-C-methyl-D-erythritol. Reaction R05633. No gene is listed for this step.
Step 4: 4-(Cytidine 5'-diphospho)-2-C-methyl-D-erythritol <=> 2-Phospho-4-(cytidine 5'-diphospho)-2-C-methyl-D-erythritol. 4-(Cytidine 5'-diphospho)-2-C-methyl-D-erythritol + ATP <=> 2-Phospho-4-(cytidine 5'-diphospho)-2-C-methyl-D-erythritol + ADP (R05634, EC 2.7.1.148). Catalysed by 4-diphosphocytidyl-2-C-methyl-D-erythritol kinase: ispE (Csp1_08760).
Step 5: 2-Phospho-4-(cytidine 5'-diphospho)-2-C-methyl-D-erythritol <=> 2-C-Methyl-D-erythritol 2,4-cyclodiphosphate. Reaction R05637. No gene is listed for this step.
Step 6: 2-C-Methyl-D-erythritol 2,4-cyclodiphosphate <=> 1-Hydroxy-2-methyl-2-butenyl 4-diphosphate. Reaction R08689 or R10859. No gene is listed for this step.
Step 7: 1-Hydroxy-2-methyl-2-butenyl 4-diphosphate <=> Isopentenyl diphosphate. Reaction R05884. No gene is listed for this step.
Step 8: Isopentenyl diphosphate <=> Dimethylallyl diphosphate. Reaction R01123 (fni), as in step 7 of module M00095.

Phenylalanine biosynthesis, chorismate => phenylpyruvate => phenylalanine (module M00024, partly present)
Step 1: Chorismate <=> Prephenate (R01715, EC 5.4.99.5). Catalysed by chorismate mutase: Csp1_08340.
Step 2: Prephenate <=> Phenylpyruvate. Prephenate <=> Phenylpyruvate + H2O + CO2 (R01373, EC 4.2.1.51). Catalysed by prephenate dehydratase: pheA (Csp1_25360).
Step 3: Phenylpyruvate <=> L-Phenylalanine. L-Phenylalanine + 2-Oxoglutarate <=> Phenylpyruvate + L-Glutamate (R00694, EC 2.6.1.9). Catalysed by histidinol-phosphate aminotransferase: pat, hisC.

Zeaxanthin biosynthesis, lycopene => beta-carotene => zeaxanthin (module M01045, partly present)
Step 1: Lycopene <=> gamma-Carotene (R05341, EC 5.5.1.19). Catalysed by lycopene beta-cyclase: crtL (Csp1_14000).
Step 2: gamma-Carotene <=> beta-Carotene (R03824, EC 5.5.1.19). Catalysed by lycopene beta-cyclase: crtL.
Step 3: beta-Carotene <=> beta-Cryptoxanthin. Reaction R07558. No gene is listed for this step.
Step 4: beta-Cryptoxanthin <=> Zeaxanthin. Reaction R07559. No gene is listed for this step.

Further reactions
OPC8-CoA <=> trans-2-Enoyl-OPC8-CoA. OPC8-CoA + FAD <=> trans-2-Enoyl-OPC8-CoA + FADH2 (R07888, EC 1.3.3.6). Catalysed by acyl-CoA oxidase: carC_1 (Csp1_04900).
OPC6-CoA <=> trans-2-Enoyl-OPC6-CoA. OPC6-CoA + FAD <=> trans-2-Enoyl-OPC6-CoA + FADH2 (R07892, EC 1.3.3.6). Catalysed by acyl-CoA oxidase: carC_1.
OPC4-CoA <=> trans-2-Enoyl-OPC4-CoA. OPC4-CoA + FAD <=> trans-2-Enoyl-OPC4-CoA + FADH2 (R07896, EC 1.3.3.6). Catalysed by acyl-CoA oxidase: carC_1.
Geranylgeranyl diphosphate <=> Prephytoene diphosphate. 2 Geranylgeranyl diphosphate <=> Diphosphate + Prephytoene diphosphate (R02065, EC 2.5.1.32). Catalysed by 15-cis-phytoene synthase: crtB (Csp1_21960).
Prephytoene diphosphate <=> 15-cis-Phytoene. Prephytoene diphosphate <=> Diphosphate + 15-cis-Phytoene (R04218, EC 2.5.1.32). Catalysed by 15-cis-phytoene synthase: crtB.
2-Phosphoglycolate <=> Glycolate. 2-Phosphoglycolate + H2O <=> Glycolate + Orthophosphate (R01334, EC 3.1.3.18). Catalysed by phosphoglycolate phosphatase: ptpA (Csp1_17240).
Glycolate + Oxygen <=> Glyoxylate + Hydrogen peroxide (R00475, EC 1.1.3.15). Catalysed by glycolate dehydrogenase FAD-linked subunit: Csp1_14250, Csp1_14260.
Hydrogen peroxide <=> Oxygen. 2 Hydrogen peroxide <=> Oxygen + 2 H2O (R00009, EC 1.11.1.6). Catalysed by catalase: katA (Csp1_04440).
Glycine <=> L-Serine. 5,10-Methylenetetrahydrofolate + Glycine + H2O <=> Tetrahydrofolate + L-Serine (R00945, EC 2.1.2.1). Catalysed by glycine hydroxymethyltransferase: glyA1 (Csp1_09530).
Glycine <=> Ammonia. Glycine + Tetrahydrofolate + NAD+ <=> 5,10-Methylenetetrahydrofolate + Ammonia + CO2 + NADH + H+ (R01221, EC 1.4.1.27). Catalysed by glycine cleavage system P protein (glycine dehydrogenase): gcvP (Csp1_23560); dihydrolipoyl dehydrogenase: lpd (Csp1_04950), Csp1_18970; glycine cleavage system T protein (aminomethyltransferase): gcvT (Csp1_23550); glycine cleavage system H protein: gcvH (Csp1_23540).
2-Methoxy-6-all-trans-polyprenyl-1,4-benzoquinol <=> 5-Methoxy-2-methyl-3-(all-trans-polyprenyl)benzene-1,4-diol. S-Adenosyl-L-methionine + 2-Methoxy-6-all-trans-polyprenyl-1,4-benzoquinol <=> S-Adenosyl-L-homocysteine + 5-Methoxy-2-methyl-3-(all-trans-polyprenyl)benzene-1,4-diol (R09737, EC 2.1.1.201). Catalysed by demethylmenaquinone methyltransferase / 2-methoxy-6-polyprenyl-1,4-benzoquinol methylase: menG.
D-Fructose 6-phosphate <=> D-Mannose 6-phosphate. D-Mannose 6-phosphate <=> D-Fructose 6-phosphate (R00772, EC 5.3.1.8). Catalysed by mannose-6-phosphate isomerase: manA (Csp1_07820).
D-Mannose 6-phosphate <=> D-Mannose 1-phosphate (R01818, EC 5.4.2.8). Catalysed by phosphomannomutase: Csp1_07460, algC (Csp1_07810).
D-Mannose 1-phosphate <=> GDP-mannose. GTP + D-Mannose 1-phosphate <=> Diphosphate + GDP-mannose (R00885, EC 2.7.7.13). Catalysed by mannose-1-phosphate guanylyltransferase: hddC (Csp1_07770).
Anthraniloyl-CoA <=> 2-Methylquinolin-4-ol. Anthraniloyl-CoA + 2 Malonyl-CoA <=> 2-Methylquinolin-4-ol + 3 CO2 + 3 CoA (R12049, EC 2.3.1.-). Catalysed by acyl carrier protein: acpM (Csp1_17320).
Indoleglycerol phosphate <=> Indole. Indoleglycerol phosphate <=> Indole + D-Glyceraldehyde 3-phosphate (R02340, EC 4.2.1.20). Catalysed by tryptophan synthase alpha chain: trpA; tryptophan synthase beta chain: trpB.
L-Methionine <=> S-Adenosyl-L-methionine. Orthophosphate + Diphosphate + S-Adenosyl-L-methionine <=> ATP + L-Methionine + H2O (R00177, EC 2.5.1.6). Catalysed by S-adenosylmethionine synthetase: metK (Csp1_13570).
O-Phospho-L-serine <=> N-[(2S)-2-Amino-2-carboxyethyl]-L-glutamate. O-Phospho-L-serine + L-Glutamate <=> N-[(2S)-2-Amino-2-carboxyethyl]-L-glutamate + Orthophosphate (R11705, EC 2.5.1.140). Catalysed by N-(2-amino-2-carboxyethyl)-L-glutamate synthase: sbnA (Csp1_04610).
delta-Carotene <=> alpha-Carotene (R06962, EC 5.5.1.19). Catalysed by lycopene beta-cyclase: crtL.
Fe-coproporphyrin III <=> Heme. Fe-coproporphyrin III + 2 Hydrogen peroxide <=> Heme + 2 CO2 + 4 H2O (R11522, EC 1.3.98.5). Catalysed by hydrogen peroxide-dependent heme synthase: Csp1_12840.
L-Arogenate <=> L-Phenylalanine. L-Arogenate <=> L-Phenylalanine + H2O + CO2 (R00691, EC 4.2.1.51). Catalysed by prephenate dehydratase: pheA.
trans,trans-Farnesyl diphosphate <=> di-trans,poly-cis-Undecaprenyl diphosphate. trans,trans-Farnesyl diphosphate + 8 Isopentenyl diphosphate <=> di-trans,poly-cis-Undecaprenyl diphosphate + 8 Diphosphate (R06447, EC 2.5.1.31). Catalysed by undecaprenyl diphosphate synthase: Csp1_17520.
Acetyl-CoA <=> Malonyl-CoA. ATP + Acetyl-CoA + HCO3- <=> ADP + Orthophosphate + Malonyl-CoA (R00742, EC 6.4.1.2). Catalysed by acetyl-CoA carboxylase, biotin carboxylase subunit: accC_3 (Csp1_26500); acetyl-CoA carboxylase biotin carboxyl carrier protein: accB (Csp1_26510); acetyl-CoA/propionyl-CoA/long-chain acyl-CoA carboxylase, biotin carboxylase, biotin carboxyl carrier protein: accC_1 (Csp1_04210), accA1_1 (Csp1_07510), accC_2 (Csp1_21080).
Acetaldehyde <=> Acetate. Acetaldehyde + NAD+ + H2O <=> Acetate + NADH + H+ (R00710, EC 1.2.1.3). Catalysed by aldehyde dehydrogenase (NAD+): alkH (Csp1_01480).
cis-beta-D-Glucosyl-2-hydroxycinnamate <=> cis-2-Hydroxycinnamate. cis-beta-D-Glucosyl-2-hydroxycinnamate + H2O <=> cis-2-Hydroxycinnamate + D-Glucose (R04998, EC 3.2.1.21). Catalysed by beta-glucosidase: bglB (Csp1_26160).
Acetaldehyde <=> Acetate. Acetaldehyde + NADP+ + H2O <=> Acetate + NADPH + H+ (R00711, EC 1.2.1.-). Catalysed by aldehyde dehydrogenase: ald1 (Csp1_01650).
Malonyl-CoA <=> Dodecanoyl-[acyl-carrier protein]. Malonyl-CoA + Acetyl-CoA <=> Dodecanoyl-[acyl-carrier protein] (R11671). Catalysed by 3-oxoacyl-[acyl-carrier protein] reductase: fabG_1 (Csp1_00370), fabG_2 (Csp1_00380), fabG_4 (Csp1_10720), fabG_5 (Csp1_15470), fabG_8 (Csp1_26660).
Pyruvate <=> Phosphoenolpyruvate. ATP + Pyruvate + H2O <=> AMP + Phosphoenolpyruvate + Orthophosphate (R00199, EC 2.7.9.2). Catalysed by pyruvate, water dikinase: ppsA_1 (Csp1_21430).
Pyruvate <=> Phosphoenolpyruvate. ATP + Pyruvate <=> ADP + Phosphoenolpyruvate (R00200, EC 2.7.1.40). Catalysed by pyruvate kinase: pyk (Csp1_15960).
Pyruvate <=> Acetyl-CoA. Pyruvate + CoA + NAD+ <=> Acetyl-CoA + CO2 + NADH + H+ (R00209, EC 1.2.1.104). Catalysed by pyruvate dehydrogenase E1 component: aceE (Csp1_17310); dihydrolipoyl dehydrogenase: lpd, Csp1_18970; pyruvate dehydrogenase E2 component (dihydrolipoyllysine-residue acetyltransferase): aceF (Csp1_16900), pdhC (Csp1_18980).
Oxaloacetate <=> Phosphoenolpyruvate. GTP + Oxaloacetate <=> GDP + Phosphoenolpyruvate + CO2 (R00431, EC 4.1.1.32). Catalysed by phosphoenolpyruvate carboxykinase (GTP): pckG_1 (Csp1_24850), pckG_2 (Csp1_25270).
Oxaloacetate <=> Phosphoenolpyruvate. ITP + Oxaloacetate <=> IDP + Phosphoenolpyruvate + CO2 (R00726, EC 4.1.1.32). Catalysed by phosphoenolpyruvate carboxykinase (GTP): pckG_1, pckG_2.
L-Tyrosine <=> 3-(4-Hydroxyphenyl)pyruvate. L-Tyrosine + 2-Oxoglutarate <=> 3-(4-Hydroxyphenyl)pyruvate + L-Glutamate (R00734, EC 2.6.1.9). Catalysed by histidinol-phosphate aminotransferase: pat, hisC.
all-trans-Neurosporene <=> beta-Zeacarotene (R04801, EC 5.5.1.19). Catalysed by lycopene beta-cyclase: crtL.
Isopentenyl diphosphate + Geranyl diphosphate <=> 2-cis,6-trans-Farnesyl diphosphate. Geranyl diphosphate + Isopentenyl diphosphate <=> 2-cis,6-trans-Farnesyl diphosphate + Diphosphate (R08528, EC 2.5.1.68). Catalysed by short-chain Z-isoprenyl diphosphate synthase: uppS (Csp1_09510).
Dimethylallyl diphosphate <=> tRNA containing 6-isopentenyladenosine. Dimethylallyl diphosphate + tRNA adenine <=> Diphosphate + tRNA containing 6-isopentenyladenosine (R01122, EC 2.5.1.75). Catalysed by tRNA dimethylallyltransferase: miaA (Csp1_12410).
Menaquinone <=> Menaquinol. Menaquinone + H+ + NADH <=> Menaquinol + NAD+ (R02964, EC 1.6.5.2). Catalysed by NAD(P)H dehydrogenase (quinone): azoR1 (Csp1_15560); NAD(P)H dehydrogenase (quinone): qorB (Csp1_00580).
Isochorismate <=> (2S,3S)-2,3-Dihydro-2,3-dihydroxybenzoate. Isochorismate + H2O <=> (2S,3S)-2,3-Dihydro-2,3-dihydroxybenzoate + Pyruvate (R03037, EC 3.3.2.1). Catalysed by bifunctional isochorismate lyase / aryl carrier protein: dhbB_2 (Csp1_26930).
(2S,3S)-2,3-Dihydro-2,3-dihydroxybenzoate <=> 2,3-Dihydroxybenzoate. (2S,3S)-2,3-Dihydro-2,3-dihydroxybenzoate + NAD+ <=> 2,3-Dihydroxybenzoate + NADH + H+ (R01505, EC 1.3.1.28). Catalysed by 2,3-dihydro-2,3-dihydroxybenzoate dehydrogenase: entA (Csp1_08960).
2,3-Dihydroxybenzoate <=> Enterochelin. 6 ATP + 3 2,3-Dihydroxybenzoate + 3 L-Serine <=> Enterochelin + 6 AMP + 6 Diphosphate (R07644, EC 6.3.2.14). Catalysed by bifunctional isochorismate lyase / aryl carrier protein: dhbB_2; enterobactin synthetase component D / holo-[acyl-carrier protein] synthase: npt (Csp1_12090); 2,3-dihydroxybenzoate---[aryl-carrier protein] ligase: dhbE_1 (Csp1_05900), dhbE_2 (Csp1_26980).
Phylloquinol <=> Phylloquinone. Phylloquinone + NADH + H+ <=> Phylloquinol + NAD+ (R03816, EC 1.6.5.2). Catalysed by NAD(P)H dehydrogenase (quinone): azoR1; NAD(P)H dehydrogenase (quinone): qorB.
(S)-2-Acetolactate <=> (R)-Acetoin. (S)-2-Acetolactate <=> (R)-Acetoin + CO2 (R02948, EC 4.1.1.5). Catalysed by acetolactate decarboxylase: alsD (Csp1_24770).
Diacetyl <=> (S)-Acetoin. Diacetyl + NADH + H+ <=> (S)-Acetoin + NAD+ (R09078, EC 1.1.1.304). Catalysed by meso-butanediol dehydrogenase / (S,S)-butanediol dehydrogenase / diacetyl reductase: budC (Csp1_25220).
L-Valine <=> 3-Methyl-2-oxobutanoic acid. L-Valine + Pyruvate <=> 3-Methyl-2-oxobutanoic acid + L-Alanine (R01215, EC 2.6.1.66). Catalysed by alanine-synthesizing transaminase: aspC_1 (Csp1_14610), aspC_2 (Csp1_24010).
2-Oxoglutarate <=> Succinyl-CoA. 2-Oxoglutarate + CoA + NAD+ <=> Succinyl-CoA + CO2 + NADH + H+ (R08549, EC 1.2.1.105). Catalysed by dihydrolipoyl dehydrogenase: lpd, Csp1_18970; multifunctional 2-oxoglutarate metabolism enzyme: odhA (Csp1_10100).
L-Glutamate <=> 2-Oxoglutarate. 2 L-Glutamate + NADP+ <=> L-Glutamine + 2-Oxoglutarate + NADPH + H+ (R00114, EC 1.4.1.13). Catalysed by glutamate synthase (NADPH) large chain: gltA (Csp1_13630), gltB (Csp1_25850); glutamate synthase (NADPH) small chain: gltD (Csp1_25840).
L-Glutamate <=> L-Glutamyl 5-phosphate. ATP + L-Glutamate <=> ADP + L-Glutamyl 5-phosphate (R00239, EC 2.7.2.11). Catalysed by glutamate 5-kinase: proB (Csp1_18840).
L-Glutamate <=> N-Acetyl-L-glutamate. Acetyl-CoA + L-Glutamate <=> CoA + N-Acetyl-L-glutamate (R00259, EC 2.3.1.1). Catalysed by glutamate N-acetyltransferase / amino-acid N-acetyltransferase: argJ (Csp1_15290); N-acetylglutamate synthase: Csp1_22800.
N-Acetyl-L-glutamate <=> N-Acetyl-L-glutamate 5-phosphate. ATP + N-Acetyl-L-glutamate <=> ADP + N-Acetyl-L-glutamate 5-phosphate (R02649, EC 2.7.2.8). Catalysed by acetylglutamate kinase: argB (Csp1_15280).
Uroporphyrinogen I <=> Coproporphyrinogen I. Uroporphyrinogen I <=> Coproporphyrinogen I + 4 CO2 (R04972, EC 4.1.1.37). Catalysed by uroporphyrinogen decarboxylase: hemE.
Coproporphyrinogen III <=> Coproporphyrin III. Coproporphyrinogen III + 3 Oxygen <=> Coproporphyrin III + 3 Hydrogen peroxide (R04178, EC 1.3.3.15). Catalysed by protoporphyrinogen/coproporphyrinogen III oxidase: hemY.
Heme <=> Heme O. Heme + H2O + trans,trans-Farnesyl diphosphate <=> Heme O + Diphosphate (R07411, EC 2.5.1.141). Catalysed by heme o synthase: ctaB (Csp1_13840).
Heme O <=> Heme A. Heme O + H2O + 2 Acceptor <=> Heme A + 2 Reduced acceptor (R07412, EC 1.17.99.9). Catalysed by heme a synthase: ctaA (Csp1_13890).
Heme <=> Biliverdin. Heme + 6 Reduced ferredoxin + 3 Oxygen + 6 H+ <=> Biliverdin + Fe2+ + CO + 6 Oxidized ferredoxin + 3 H2O (R11579, EC 1.14.15.20). Catalysed by heme oxygenase (biliverdin-producing, ferredoxin): hmuO (Csp1_17100).
3-Phospho-D-glycerate <=> 3-Phospho-D-glyceroyl phosphate. ATP + 3-Phospho-D-glycerate <=> ADP + 3-Phospho-D-glyceroyl phosphate (R01512, EC 2.7.2.3). Catalysed by phosphoglycerate kinase: pgk (Csp1_13750).
3-Phospho-D-glycerate <=> 3-Phosphonooxypyruvate. 3-Phospho-D-glycerate + NAD+ <=> 3-Phosphonooxypyruvate + NADH + H+ (R01513, EC 1.1.1.95). Catalysed by D-3-phosphoglycerate dehydrogenase / 2-oxoglutarate reductase: serA (Csp1_10850).
L-Serine <=> Pyruvate. L-Serine <=> Pyruvate + Ammonia (R00220, EC 4.3.1.17, 4.3.1.19). Catalysed by L-serine dehydratase: sdaA (Csp1_08790); threonine dehydratase: ilvA (Csp1_10570).
L-Serine <=> O-Phospho-L-serine. O-Phospho-L-serine + H2O <=> L-Serine + Orthophosphate (R00582, EC 3.1.3.3). Catalysed by phosphoserine phosphatase: serB2 (Csp1_20200).
O-Phospho-L-serine <=> 3-Phosphonooxypyruvate. O-Phospho-L-serine + 2-Oxoglutarate <=> 3-Phosphonooxypyruvate + L-Glutamate (R04173, EC 2.6.1.52). Catalysed by phosphoserine aminotransferase: serC (Csp1_20910).
L-Cystathionine <=> L-Homocysteine. L-Cystathionine + H2O <=> L-Homocysteine + Ammonia + Pyruvate (R01286, EC 4.4.1.13). Catalysed by cysteine-S-conjugate beta-lyase: metC (Csp1_17670).
2-(2'-Methylthio)ethylmalic acid <=> 3-(2'-Methylthio)ethylmalic acid (R08620, EC 4.2.1.170). Catalysed by 3-isopropylmalate/(R)-2-methylmalate dehydratase large subunit: leuC.
2-Oxo-5-methylthiopentanoic acid <=> Homomethionine. 2-Oxo-5-methylthiopentanoic acid + L-Amino acid <=> Homomethionine + 2-Oxo acid (R08622, EC 2.6.1.-). Catalysed by branched-chain amino acid aminotransferase: ilvE.
L-Homocysteine <=> L-Methionine. 5-Methyltetrahydropteroyltri-L-glutamate + L-Homocysteine <=> Tetrahydropteroyltri-L-glutamate + L-Methionine (R04405, EC 2.1.1.14). Catalysed by 5-methyltetrahydropteroyltriglutamate--homocysteine methyltransferase: xecA1_1 (Csp1_21250), xecA1_2 (Csp1_21260), metE (Csp1_23170).
L-Homocysteine <=> L-Methionine. S-Methyl-L-methionine + L-Homocysteine <=> 2 L-Methionine (R11063, EC 2.1.1.10). Catalysed by homocysteine S-methyltransferase: mmuM (Csp1_14940).
D-Glycerate <=> 2-Phospho-D-glycerate. D-Glycerate + ATP <=> 2-Phospho-D-glycerate + ADP (R08572, EC 2.7.1.165). Catalysed by glycerate 2-kinase: garK (Csp1_00830).
2-Phospho-D-glycerate <=> Phosphoenolpyruvate. 2-Phospho-D-glycerate <=> Phosphoenolpyruvate + H2O (R00658, EC 4.2.1.11). Catalysed by enolase 1/2/3: eno (Csp1_09160).
2-Phospho-D-glycerate <=> 3-Phospho-D-glycerate (R01518, EC 5.4.2.11). Catalysed by 2,3-bisphosphoglycerate-dependent phosphoglycerate mutase: gpmA_1 (Csp1_05130).
Ammonia <=> L-Glutamine. L-Glutamine + H2O <=> L-Glutamate + Ammonia (R00256, EC 3.5.1.2, 6.3.5.5). Catalysed by carbamoyl-phosphate synthase large subunit: carB; carbamoyl-phosphate synthase small subunit: carA; phosphoribosylformylglycinamidine synthase subunit PurQ / glutaminase: purQ (Csp1_21680).
L-Proline <=> (S)-1-Pyrroline-5-carboxylate. L-Proline + NAD+ <=> (S)-1-Pyrroline-5-carboxylate + NADH + H+ (R01248, EC 1.5.1.2). Catalysed by pyrroline-5-carboxylate reductase: proC_1 (Csp1_05190), proC_2 (Csp1_24660).
L-Proline <=> (S)-1-Pyrroline-5-carboxylate. L-Proline + NADP+ <=> (S)-1-Pyrroline-5-carboxylate + NADPH + H+ (R01251, EC 1.5.1.2). Catalysed by pyrroline-5-carboxylate reductase: proC_1, proC_2.
L-Proline <=> (S)-1-Pyrroline-5-carboxylate. L-Proline + Quinone <=> (S)-1-Pyrroline-5-carboxylate + Hydroquinone (R01253, EC 1.5.5.2). Catalysed by RHH-type transcriptional regulator, proline utilization regulon repressor / proline dehydrogenase / delta 1-pyrroline-5-carboxylate dehydrogenase: rocA1 (Csp1_02230).
ATP + Glycerol <=> ADP + sn-Glycerol 3-phosphate (R00847, EC 2.7.1.30). Catalysed by glycerol kinase: glpK (Csp1_07500).
Links sn-Glycerol 3-phosphate and Glycerol. sn-Glycerol 3-phosphate + H2O <=> Glycerol + Orthophosphate (R00841, EC 3.1.3.21). Catalysed by glycerol-1-phosphatase: Csp1_15150.
ATP + Glycerone <=> ADP + Glycerone phosphate (R01011, EC 2.7.1.29). Catalysed by triose/dihydroxyacetone kinase / FAD-AMP lyase (cyclizing): dhaK (Csp1_09020).
Links D-Glyceraldehyde and D-Glycerate. D-Glyceraldehyde + NAD+ + H2O <=> D-Glycerate + NADH + H+ (R01752, EC 1.2.1.3). Catalysed by aldehyde dehydrogenase (NAD+): alkH.
Links Triacylglycerol and 1,2-Diacyl-sn-glycerol. Triacylglycerol + H2O <=> 1,2-Diacyl-sn-glycerol + Fatty acid (R02250, EC 3.1.1.3). Catalysed by triacylglycerol lipase: menH (Csp1_21920).
Phosphatidate <=> CDP-diacylglycerol. CTP + Phosphatidate <=> Diphosphate + CDP-diacylglycerol (R01799, EC 2.7.7.41). Catalysed by phosphatidate cytidylyltransferase: cdsA (Csp1_11570).
Phosphatidate <=> 1-Acyl-sn-glycerol 3-phosphate. Phosphatidate + CoA <=> 1-Acyl-sn-glycerol 3-phosphate + Acyl-CoA (R02241, EC 2.3.1.51). Catalysed by 1-acyl-sn-glycerol-3-phosphate acyltransferase: plsC_1 (Csp1_16710).
Links Triacylglycerol and 1,2-Diacyl-sn-glycerol. Triacylglycerol + CoA <=> 1,2-Diacyl-sn-glycerol + Acyl-CoA (R02251, EC 2.3.1.20). Catalysed by diacylglycerol O-acyltransferase / trehalose O-mycolyltransferase / mycolyltransferase Ag85: fbpB_2 (Csp1_25030).
ADP <=> ATP. ATP + NDP <=> ADP + Nucleoside triphosphate (R00331, EC 2.7.4.6). Catalysed by nucleoside-diphosphate kinase: ndkA (Csp1_18900).
L-Glutamate 5-semialdehyde <=> L-Glutamyl 5-phosphate. L-Glutamate 5-semialdehyde + Orthophosphate + NADP+ <=> L-Glutamyl 5-phosphate + NADPH + H+ (R03313, EC 1.2.1.41). Catalysed by glutamate-5-semialdehyde dehydrogenase: proA (Csp1_18830).
N-Acetyl-L-glutamate 5-semialdehyde <=> N-Acetyl-L-glutamate 5-phosphate. N-Acetyl-L-glutamate 5-semialdehyde + Orthophosphate + NADP+ <=> N-Acetyl-L-glutamate 5-phosphate + NADPH + H+ (R03443, EC 1.2.1.38). Catalysed by N-acetyl-gamma-glutamyl-phosphate reductase: argC (Csp1_15300).
sn-Glycerol 3-phosphate <=> Glycerone phosphate. sn-Glycerol 3-phosphate + NAD+ <=> Glycerone phosphate + NADH + H+ (R00842, EC 1.1.1.94). Catalysed by glycerol-3-phosphate dehydrogenase (NAD(P)+): gpsA (Csp1_11170).
